# De Novo Triacylglycerol Biosynthesis TG(20:0/22:4(7Z,10Z,13Z,16Z)/18:1(11Z)) (PW135407)

Organism: Mus musculus
Category: Metabolic
Propagated by homology from PW020174

## Summary
A triglyceride (TG, triacylglycerol, TAG, or triacylglyceride) is an ester derived from glycerol and three fatty acids. Triglycerides are the main constituents of body fat in humans and other animals, as well as vegetable fat. They are also present in the blood to enable the bidirectional transference of adipose fat and blood glucose from the liver, and are a major component of human skin oils. (Wikipedia) De novo biosynthesis of triglycerides is also known as the phosphatidic acid pathway, and it is mainly associated with the liver and adipose tissue. All membrane-localized enzymes are coloured dark green in the image. First, dihydroxyacetone phosphate (or glycerone phosphate) from glycolysis is used by the cytosolic enzyme glycerol-3-phosphate dehydrogenase [NAD(+)] to synthesize sn-glycerol 3-phosphate. Second, the mitochondrial outer membrane enzyme glycerol-3-phosphate acyltransferase esterifies an acyl-group to the sn-1 position of sn-glycerol 3-phosphate to form 1-acyl-sn-glycerol 3-phosphate (lysophosphatidic acid or LPA). The next three steps are localized to the endoplasmic reticulum membrane. The enzyme 1-acyl-sn-glycerol-3-phosphate acyltransferase converts LPA into phosphatidic acid (1,2-diacyl-sn-glycerol 3-phosphate) by esterifying an acyl-group to the sn-2 position of the glycerol backbone. Next, magnesium-dependent phosphatidate phosphatase catalyzes the conversion of phosphatidic acid into diacylglycerol. Last, the enzyme diacylglycerol O-acyltransferase synthesizes triacylglycerol from diacylglycerol and a fatty acyl-CoA.

## Reactions among these elements
1. Dihydroxyacetone phosphate + NADH => Glycerol 3-phosphate + NAD; catalysed by Glycerol-3-phosphate dehydrogenase [NAD(+)], cytoplasmic (Gpd1)
2. Eicosanoyl-CoA + Glycerol 3-phosphate => Coenzyme A + LysoPA(20:0/0:0); catalysed by Glycerol-3-phosphate acyltransferase (Gpam)
3. LysoPA(20:0/0:0) + Adrenoyl-CoA => Coenzyme A + PA(20:0/22:4(7Z,10Z,13Z,16Z)); catalysed by 1-Acyl-sn-glycerol-3-phosphate acyltransferase (Agpat2)
4. PA(20:0/22:4(7Z,10Z,13Z,16Z)) + Water => DG(20:0/22:4(7Z,10Z,13Z,16Z)/0:0) + Phosphate; catalysed by Phosphatidate phosphatase (Lpin1)
5. DG(20:0/22:4(7Z,10Z,13Z,16Z)/0:0) + cis-Vaccenoyl-CoA => TG(20:0/22:4(7Z,10Z,13Z,16Z)/18:1(11Z)) + Coenzyme A; catalysed by Diacylglycerol O-acyltransferase

## Proteins
Glycerol-3-phosphate dehydrogenase [NAD(+)], cytoplasmic (Gpd1, P13707)

## Metabolites
Adrenoyl-CoA; cis-Vaccenoyl-CoA; Coenzyme A; DG(20:0/22:4(7Z,10Z,13Z,16Z)/0:0); Dihydroxyacetone phosphate; Eicosanoyl-CoA; Glycerol 3-phosphate; Hydrogen Ion; LysoPA(20:0/0:0); NAD; NADH; PA(20:0/22:4(7Z,10Z,13Z,16Z)); Phosphate; TG(20:0/22:4(7Z,10Z,13Z,16Z)/18:1(11Z)); Water